Organism: Escherichia coli (strain SMS-3-5 / SECEC)
Category: Metabolite Pathway / Metabolic
Propagated by homology from SMP0641380

## Summary
Phospholipids are membrane components in E. coli. The major phospholipids of E. coli are phosphatidylethanolamine, phosphatidylglycerol, and cardiolipin. All phospholipids contain sn-glycerol-3-phosphate esterified with fatty acids at the sn-1 and sn-2 positions. The reaction starts from a glycerone phosphate (dihydroxyacetone phosphate) produced in glycolysis. The glycerone phosphate is transformed into an sn-glycerol 3-phosphate (glycerol 3 phosphate) by NADPH-driven glycerol-3-phosphate dehydrogenase. sn-Glycerol 3-phosphate is transformed to a 1-acyl-sn-glycerol 3-phosphate (lysophosphatidic acid). This can be achieved by an sn-glycerol-3-phosphate acyltransferase that interacts either with a long-chain acyl-CoA or with an acyl-[acp]. The 1-acyl-sn-glycerol 3-phosphate is transformed into a 1,2-diacyl-sn-glycerol 3-phosphate (phosphatidic acid) through a 1-acylglycerol-3-phosphate O-acyltransferase. This compound is then converted into a CPD-diacylglycerol through a CTP phosphatidate cytididyltransferase. CPD-diacylglycerol can be transformed either into an L-1-phosphatidylserine or an L-1-phosphatidylglycerol-phosphate through a phosphatidylserine synthase or a phosphatidylglycerophosphate synthase, respectively. The L-1-phosphatidylserine transforms into L-1-phosphatidylethanolamine through a phosphatidylserine decarboxylase. On the other hand, L-1-phosphatidylglycerol-phosphate gets transformed into an L-1-phosphatidyl-glycerol through a phosphatidylglycerophosphatase. These 2 products combine to produce a cardiolipin and an ethanolamine. The L-1 phosphatidyl-glycerol can also interact with cardiolipin synthase resulting in a glycerol and a cardiolipin.

## References
PMID 18708504

Pathway: Cardiolipin Biosynthesis CL(12:0(3-OH)/i-19:0/12:0(3-OH)/i-19:0) (SMP0669113)